947_or_mb1_mdr_rdr_dp_mb2_lib_bz_fix (JorgeAEP/JorgeEspejel_MasterThesis): Lipopolysaccharide Biosynthesis / Recycling
Organism: an organism or community that the file does not name
10 reactions and 1 gene.
The model file names no subsystems; reactions are grouped by the subsystem or pathway that their identifiers have in BiGG, VMH, KEGG or MetaCyc, so a group may be only a fragment of its pathway.

1. 3-deoxy -D-manno-octulosonic -acid 8-phosphate synthase, EC 2.5.1.55
   D-Arabinose 5-phosphate + H2O + Phosphoenolpyruvate → 3-Deoxy-D-manno-octulosonate 8-phosphate + Phosphate  (cytosol)

2. 3-deoxy-manno-octulosonate-8-phosphatase, EC 3.1.3.45
   H2O + 3-Deoxy-D-manno-octulosonate 8-phosphate → 3-Deoxy-D-manno-2-octulosonate + Phosphate  (cytosol)

3. 3-deoxy-manno-octulosonate cytidylyltransferase, EC 2.7.7.38
   CTP + 3-Deoxy-D-manno-2-octulosonate → CMP-3-deoxy-D-manno-octulosonate + Diphosphate  (cytosol)

4. 3-deoxy-D-manno-octulosonic acid transferase, EC 2.4.99.12
   CMP-3-deoxy-D-manno-octulosonate + 2,3,2'3'-Tetrakis(beta-hydroxymyristoyl)-D-glucosaminyl-1,6-beta-D-glucosamine 1,4'-bisphosphate → CMP + H+ + KDO-lipid IV(A)  (cytosol)

5. 3-deoxy-D-manno-octulosonic acid transferase, EC 2.4.99.13
   CMP-3-deoxy-D-manno-octulosonate + KDO-lipid IV(A) → CMP + H+ + KDO(2)-lipid IV(A)  (cytosol)

6. UDP-N-acetylglucosamine acyltransferase, EC 2.3.1.129
   (R)-3-Hydroxytetradecanoyl-[acyl-carrier protein] + UDP-N-acetyl-D-glucosamine ⇌ Acyl carrier protein + UDP-3-O-(3-hydroxytetradecanoyl)-N-acetylglucosamine  (cytosol)
   Genes: BCAAOG_03319

7. UDP-3-O-acetylglucosamine deacetylase, EC 3.5.1.108
   H2O + UDP-3-O-(3-hydroxytetradecanoyl)-N-acetylglucosamine → Acetate + UDP-3-O-(3-hydroxytetradecanoyl)-D-glucosamine  (cytosol)

8. UDP-3-O-(3-hydroxymyristoyl)glucosamine acyltransferase, EC 2.3.1.191
   (R)-3-Hydroxytetradecanoyl-[acyl-carrier protein] + UDP-3-O-(3-hydroxytetradecanoyl)-D-glucosamine → Acyl carrier protein + H+ + UDP-2,3-bis(3-hydroxytetradecanoyl)glucosamine  (cytosol)

9. Lipid A disaccaride synthase, EC 2.4.1.182
   2,3-Bis(3-hydroxytetradecanoyl)-beta-D-glucosaminyl 1-phosphate + UDP-2,3-bis(3-hydroxytetradecanoyl)glucosamine → H+ + Lipid A Disaccharide + UDP  (cytosol)

10. Tetraacyldisaccharide 4'kinase, EC 2.7.1.130
   ATP + Lipid A Disaccharide → ADP + H+ + 2,3,2'3'-Tetrakis(beta-hydroxymyristoyl)-D-glucosaminyl-1,6-beta-D-glucosamine 1,4'-bisphosphate  (cytosol)